Miscellaneous in Mycobacterium tuberculosis
Subsystem of Mycobacterium tuberculosis iNJ661v (igemuoftATG/fba-database), a genome-scale metabolic model of Mycobacterium tuberculosis. It holds 5 reactions and 4 genes.

- 2-Carboxy-2-5-dihydro-5-oxofuran-2-acetate → CO2 + H + 5-Oxo-4-5-dihydrofuran-2-acetate in the cytosol. 4 carboxymuconolactone decarboxylase (EC 4.1.1.44), encoded by Rv0771.
- 2 ferredoxin-oxidized-24Fe-4S + H2 ⇌ 2 H + 2 ferredoxin-reduced-24Fe-4S in the cytosol. Ech hydrogenase no electron transport, no gene assigned.
- H2O + CO2 ⇌ carbonic-acid in the cytosol. carboxylic acid dissociation, encoded by (Rv3273  or  canB [Rv3588c]) and canB [Rv3588c].
- H2O + CO2 ⇌ Bicarbonate + H in the cytosol. HCO3 equilibration reaction (EC 4.2.1.1), encoded by (Rv3273  or  canB [Rv3588c]) and canB [Rv3588c].
- Diphosphate + H2O → 2 Phosphate + H in the cytosol. inorganic diphosphatase (EC 3.6.1.1), encoded by ppa [Rv3628].